Lreu_LR9 (Lactobacillus_reuteri_MM41A_GEM): Valine, leucine and isoleucine degradation
Organism: Limosilactobacillus reuteri
3 reactions and 4 genes.
The model file names no subsystems; reactions are grouped by the subsystem or pathway that their identifiers have in BiGG, VMH, KEGG or MetaCyc, so a group may be only a fragment of its pathway.

1. 2-oxoisovalerate dehydrogenase (acylating; 4-methyl-2-oxopentaoate) (OIVD1r), EC 1.2.1.-, 1.2.1.25
   4-Methyl-2-oxopentanoate + Coenzyme A + Nicotinamide adenine dinucleotide => CO2 + Isovaleryl-CoA + Nicotinamide adenine dinucleotide - reduced  (cytosol)
   Genes: DKZ35_00285 and DKZ35_00280 and DKZ35_00275 and DKZ35_00290 Closed in the default model.

2. 2-oxoisovalerate dehydrogenase (acylating; 3-methyl-2-oxobutanoate) (OIVD2), EC 1.2.1.25
   3-Methyl-2-oxobutanoate + Coenzyme A + Nicotinamide adenine dinucleotide => CO2 + Isobutyryl-CoA + Nicotinamide adenine dinucleotide - reduced  (cytosol)
   Genes: DKZ35_00285 and DKZ35_00280 and DKZ35_00275 and DKZ35_00290 Closed in the default model.

3. 2-oxoisovalerate dehydrogenase (acylating; 3-methyl-2-oxopentanoate) (OIVD3), EC 1.2.1.-, 1.2.1.25
   (S)-3-Methyl-2-oxopentanoate + Coenzyme A + Nicotinamide adenine dinucleotide => 2-Methylbutanoyl-CoA + CO2 + Nicotinamide adenine dinucleotide - reduced  (cytosol)
   Genes: DKZ35_00285 and DKZ35_00280 and DKZ35_00275 and DKZ35_00290 Closed in the default model.